Purine catabolism in Escherichia coli MS 107 1
Subsystem of AGORA2 Escherichia coli MS 107 1, a genome-scale metabolic model of Escherichia coli MS 107 1, version 2.01. It holds 17 reactions and 24 genes.

1. 5aizc decarboxylase (5AIZCDC), EC 4.1.1.21
   5-amino-1-(5-phospho-D-ribosyl)imidazole-4-carboxylate + H+ => 5-amino-1-(5-phospho-D-ribosyl)imidazole + CO2  (cytosol)
   Genes: (HMPREF9345_RS02675 and HMPREF9345_RS02680) or HMPREF9345_RS02680 or HMPREF9345_RS02675

2. 5-Hydroxyisourate amidohydrolase (5HISAH)
   5-Hydroxyisourate + H2O <=> 5-Hydroxy-2-oxo-4-ureido-2,5-dihydro-1H-imidazole-5-carboxylate + H+  (cytosol)
   Genes: WP_000126556.1 or HMPREF9345_RS14845

3. Adenosine Deaminase (ADA), EC 3.5.4.4
   Adenosine + H2O + H+ => Inosine + Ammonium  (cytosol)
   Genes: WP_000567490.1 or HMPREF9345_RS0124380

4. Purine-Nucleoside Phosphorylase (Inosine) (PUNP5), EC 2.4.2.1, 2.4.2.15
   Inosine + phosphate <=> Hypoxanthine + alpha-D-Ribose 1-phosphate  (cytosol)
   Genes: HMPREF9345_RS18205 or HMPREF9345_RS12150 or (WP_000084573.1 or WP_000224877.1)

5. Purine-Nucleoside Phosphorylase (Deoxyinosine) (PUNP6), EC 2.4.2.1, 2.4.2.4
   Deoxyinosine + phosphate <=> 2-Deoxy-D-ribose 1-phosphate + Hypoxanthine  (cytosol)
   Genes: HMPREF9345_RS18205 or HMPREF9345_RS12150 or (WP_000224877.1 or WP_000084573.1)

6. Purine-Nucleoside Phosphorylase (Deoxyadenosine) (PUNP2), EC 2.4.2.1
   2-deoxyadenosine + phosphate <=> 2-Deoxy-D-ribose 1-phosphate + Adenine  (cytosol)
   Genes: HMPREF9345_RS18205 or HMPREF9345_RS12150 or (WP_000224877.1 or WP_000084573.1)

7. Purine-Nucleoside Phosphorylase (Deoxyguanosine) (PUNP4), EC 2.4.2.1, 2.4.2.4
   Deoxyguanosine + phosphate <=> 2-Deoxy-D-ribose 1-phosphate + Guanine  (cytosol)
   Genes: HMPREF9345_RS18205 or HMPREF9345_RS12150 or (WP_000084573.1 or WP_000224877.1)

8. Guanine Deaminase (GUAD), EC 3.5.4.3
   Guanine + H2O + H+ => Ammonium + Xanthine  (cytosol)
   Genes: (WP_001295158.1 or HMPREF9345_RS19750) or (WP_000567490.1 or HMPREF9345_RS0124380)

9. Xanthine phosphoribosyltransferase, reversible (XPPTr), EC 2.4.2.22, 2.4.2.8
   Diphosphate + Xanthosine 5-phosphate <=> 5-Phospho-alpha-D-ribose 1-diphosphate + Xanthine  (cytosol)
   Genes: HMPREF9345_RS17535 or HMPREF9345_RS12670 or WP_001291990.1

10. Xanthine:NAD+ Oxidoreductase (r0502), EC 1.17.1.4
   H2O + NAD+ + Xanthine => H+ + NADH + Urate  (cytosol)
   Genes: HMPREF9345_RS19670 and HMPREF9345_RS19680 and HMPREF9345_RS19675

11. Purine-Nucleoside Phosphorylase (Guanosine) (PUNP3), EC 2.4.2.1, 2.4.2.15
   Guanosine + phosphate <=> Guanine + alpha-D-Ribose 1-phosphate  (cytosol)
   Genes: HMPREF9345_RS18205 or HMPREF9345_RS12150 or (WP_000084573.1 or WP_000224877.1)

12. Purine nucleoside:orthophosphate ribosyltransferase (PNSDOPRT)
   Nebularine + phosphate <=> Purine + alpha-D-Ribose 1-phosphate  (cytosol)
   Genes: WP_000224877.1 or WP_000084573.1

13. adenosine hydrolase (ADNUC), EC 3.2.2.8
   Adenosine + H2O => Adenine + D-ribose  (cytosol)
   Genes: HMPREF9345_RS04400 or HMPREF9345_RS17980 or HMPREF9345_RS04840

14. allantoinase (ALLTN), EC 3.5.2.5
   Allantoin + H2O => allantoate + H+  (cytosol)
   Genes: HMPREF9345_RS02730

15. 5-Nucleotidase (IMP) (NTD11), EC 3.1.3.5, 3.1.3.99
   H2O + IMP => Inosine + phosphate  (cytosol)
   Genes: HMPREF9345_RS15110

16. ureidoglycolate dehydrogenase (URDGLYCD), EC 1.1.1.154
   NAD+ + (-)-Ureidoglycolate => H+ + NADH + Oxalureate  (cytosol)
   Genes: HMPREF9345_RS02705 or HMPREF9345_RS02705

17. (S)-urdglyc[c]:nad[c]P+ oxidoreductase (URDGLYCR), EC 1.1.1.154
   NADP+ + (-)-Ureidoglycolate <=> H+ + NADPH + Oxalureate  (cytosol)
   Genes: HMPREF9345_RS02705 or HMPREF9345_RS02705

Genes: HMPREF9345_RS02675, HMPREF9345_RS02680, WP_000126556.1, HMPREF9345_RS14845, WP_000567490.1, HMPREF9345_RS0124380, HMPREF9345_RS04400, HMPREF9345_RS17980, HMPREF9345_RS04840, HMPREF9345_RS02730, WP_001295158.1, HMPREF9345_RS19750, HMPREF9345_RS15110, WP_000224877.1, WP_000084573.1, HMPREF9345_RS18205, HMPREF9345_RS12150, HMPREF9345_RS02705, HMPREF9345_RS17535, HMPREF9345_RS12670, WP_001291990.1, HMPREF9345_RS19670, HMPREF9345_RS19680, HMPREF9345_RS19675